Glyoxylate and dicarboxylate metabolism in Microcystis aeruginosa PCC 9808
Subsystem of Microcystis_aeruginosa_PCC_9808_net_KBase_model (jackmeersman/ComputationalBiologyResearch), a genome-scale metabolic model of Microcystis aeruginosa PCC 9808. It holds 10 reactions and 10 genes.
The model file names no subsystems; reactions are grouped by the subsystem or pathway that their identifiers have in BiGG, VMH, KEGG or MetaCyc, so a group may be only a fragment of its pathway.

reaction | equation | compartment | EC | gene rule | PMID
rxn01280_c0: Glycerate NAD oxidoreductase | NAD + Glycerate <=> NADH + H+ + Tartronate semialdehyde | cytosol_0 | 1.1.1.60 | ((kb|g.24955.CDS.3206 or kb|g.24955.CDS.629)) or ((kb|g.24955.CDS.3206 or kb|g.24955.CDS.629)) | -
rxn01281_c0: Glycerate NADP oxidoreductase | NADP + Glycerate <=> NADPH + H+ + Tartronate semialdehyde | cytosol_0 | 1.1.1.60 | ((kb|g.24955.CDS.3206 or kb|g.24955.CDS.629)) or ((kb|g.24955.CDS.629 or kb|g.24955.CDS.3206)) | -
rxn01453_c0: 3 Hydroxybutanoyl CoA NADP oxidoreductase | NADP + (R)-3-Hydroxybutanoyl-CoA <=> NADPH + H+ + Acetoacetyl-CoA | cytosol_0 | 1.1.1.36 | ((kb|g.24955.CDS.4597)) or ((kb|g.24955.CDS.4597)) | -
rxn01135_c0: Oxalate:CoA ligase (AMP-forming) | ATP + CoA + Oxalate <=> PPi + AMP + Oxalyl-CoA | cytosol_0 | 6.2.1.8 | kb|g.24955.CDS.83 | -
rxn00691_c0: 10-Formyltetrahydrofolate amidohydrolase | H2O + 10-Formyltetrahydrofolate => Formate + H+ + Tetrahydrofolate | cytosol_0 | 3.5.1.10 | kb|g.24955.CDS.1923 | -
rxn00371_c0: Formate:NAD+ oxidoreductase | NAD + Formate => NADH + CO2 | cytosol_0 | 1.17.1.9, 1.2.1.2 | kb|g.24955.CDS.3185 | -
rxn00908_c0: glycine synthase | NAD + Glycine + Tetrahydrofolate <=> NADH + CO2 + NH3 + 5-10-Methylenetetrahydrofolate | cytosol_0 | 1.4.4.2, 1.8.1.4, 2.1.2.10 | kb|g.24955.CDS.2268 | -
rxn12822_c0: L-Glutamate:ferredoxin oxidoreductase (transaminating) | 2 L-Glutamate + 2 Oxidizedferredoxin <=> 2-Oxoglutarate + L-Glutamine + 2 H+ + 2 Reducedferredoxin | cytosol_0 | 1.4.7.1 | kb|g.24955.CDS.2921 | -
rxn00332_c0: 2 oxoglutarate glyoxylate succinaldehydetransferase decarboxylating | CO2 + 2-Hydroxy-3-oxoadipate <=> 2-Oxoglutarate + Glyoxalate + H+ | cytosol_0 | 2.2.1.5 | kb|g.24955.CDS.773 | -
rxn00980_c0: 2-Phosphoglycolate phosphohydrolase | H2O + 2-Phosphoglycolate => Phosphate + Glycolate | cytosol_0 | 3.1.3.18 | kb|g.24955.CDS.5128 | -

Genes: kb|g.24955.CDS.3206, kb|g.24955.CDS.629, kb|g.24955.CDS.4597, kb|g.24955.CDS.83, kb|g.24955.CDS.2268, kb|g.24955.CDS.1923, kb|g.24955.CDS.2921, kb|g.24955.CDS.3185, kb|g.24955.CDS.5128, kb|g.24955.CDS.773